Path2Models BMID000000141761: Alanine, aspartate and glutamate metabolism
Organism: Sulfuricurvum kujiense (strain ATCC BAA-921 / DSM 16994 / JCM 11577 / YK-1)
26 reactions and 42 genes.
The model assigns no subsystems; reactions are grouped by the KEGG pathway of their KEGG reaction, so a group may be only a fragment of its pathway. Arrows are two-way because the pipeline did not curate directions.

- H2O + L-glutamine zwitterion + 5-phosphoribosyl diphosphate <=> diphosphate(3-) + 5-phosphonato-D-ribosylaminium(1-) + L-glutamate in the intracellular. 5-phosphoribosylamine:diphosphate phospho-alpha-D-ribosyltransferase (glutamate-amidating) (EC 2.4.2.14), encoded by Sulku_0224 or MetaCyc_GHTQ_233_MONOMER.
- H2O + 2 ATP + L-glutamine zwitterion + bicarbonate <=> 2 H(+) + carbamoyl phosphate(2-) + 2 ADP + L-glutamate + phosphate in the intracellular. hydrogen-carbonate:L-glutamine amido-ligase (ADP-forming, carbamate-phosphorylating) (EC 6.3.5.5), encoded by Sulku_1845 or Sulku_2351 or MetaCyc_GHTQ_1879_MONOMER or MetaCyc_GHTQ_2402_MONOMER.
- H(+) + N-carbamoyl-L-aspartate(2-) + phosphate <=> carbamoyl phosphate(2-) + L-aspartate(1-) in the intracellular. carbamoyl-phosphate:L-aspartate carbamoyltransferase (EC 2.1.3.2), encoded by Sulku_1935 or MetaCyc_GHTQ_1970_MONOMER.
- H(+) + IMP(2-) + L-aspartate(1-) + GTP <=> 2 H(+) + GDP(2-) + N(6)-(1,2-dicarboxylatoethyl)-AMP(4-) + phosphate in the intracellular. IMP:L-aspartate ligase (GDP-forming) (EC 6.3.4.4), encoded by Sulku_2355 or MetaCyc_GHTQ_2406_MONOMER.
- AMP + fumarate(2-) <=> N(6)-(1,2-dicarboxylatoethyl)-AMP(4-) in the intracellular. N6-(1,2-dicarboxyethyl)AMP AMP-lyase (fumarate-forming) (EC 4.3.2.2), encoded by Sulku_2543 or MetaCyc_GHTQ_2603_MONOMER.
- H2O + ATP + L-glutamine zwitterion + L-aspartate(1-) <=> H(+) + diphosphate(3-) + AMP + L-asparagine zwitterion + L-glutamate in the intracellular. L-aspartate:L-glutamine amido-ligase (AMP-forming) (EC 6.3.5.4), encoded by Sulku_2377 or Sulku_2384 or Sulku_2148 or Sulku_1126 or Sulku_1127 or MetaCyc_GHTQ_2428_MONOMER or MetaCyc_GHTQ_2435_MONOMER.
- NH4(+) + L-aspartate(1-) <=> L-asparagine zwitterion + H2O in the intracellular. L-Asparagine amidohydrolase (EC 3.5.1.1, 3.5.1.38, 3.5.5.4), encoded by Sulku_2148 or Sulku_2377 or Sulku_2384 or MetaCyc_GHTQ_2193_MONOMER.
- H(+) + diphosphate(3-) + AMP + L-asparagine zwitterion <=> NH4(+) + ATP + L-aspartate(1-) in the intracellular. L-aspartate:ammonia ligase (AMP-forming) (EC 6.3.1.1, 6.3.5.4), encoded by Sulku_2148 or Sulku_2377 or Sulku_2384 or MetaCyc_GHTQ_2428_MONOMER or MetaCyc_GHTQ_2435_MONOMER.
- D-aspartate(1-) <=> L-aspartate(1-) in the intracellular. aspartate racemase (EC 5.1.1.13), encoded by Sulku_0588.
- H2O + dioxygen + L-aspartate(1-) <=> NH4(+) + hydrogen peroxide + oxaloacetate in the intracellular. L-Aspartic acid:oxygen oxidoreductase (deaminating) (EC 1.4.3.15, 1.4.3.16, 1.4.3.2), encoded by Sulku_0329.
- H2O + L-alanine zwitterion + NAD(+) <=> H(+) + NADH(2-) + NH4(+) + pyruvate in the intracellular. L-Alanine:NAD+ oxidoreductase (deaminating) (EC 1.4.1.1), encoded by Sulku_1314 or MetaCyc_GHTQ_1344_MONOMER.
- H(+) + NADH(2-) + 2-oxoglutarate + L-glutamine zwitterion <=> NAD(+) + 2 L-glutamate in the intracellular. L-glutamate:NAD+ oxidoreductase (transaminating) (EC 1.4.1.14), encoded by Sulku_1126 or Sulku_1127 or Sulku_1393 or Sulku_1483 or Sulku_2377 or Sulku_2384.
- oxaloacetate + L-glutamate <=> 2-oxoglutarate + L-aspartate(1-) in the intracellular. L-Aspartate:2-oxoglutarate aminotransferase (EC 2.6.1.1), encoded by Sulku_1483 or MetaCyc_GHTQ_1515_MONOMER.
- H(+) + 2-oxoglutarate + L-glutamine zwitterion + NADPH <=> NADP(+) + 2 L-glutamate in the intracellular. L-Glutamate:NADP+ oxidoreductase (transaminating) (EC 1.4.1.13), encoded by Sulku_1126 or Sulku_1127 or Sulku_1393 or Sulku_1483 or Sulku_2377 or Sulku_2384 or MetaCyc_GHTQ_1152_MONOMER or MetaCyc_GHTQ_1153_MONOMER.
- H2O + NADP(+) + L-glutamate <=> H(+) + NH4(+) + 2-oxoglutarate + NADPH in the intracellular. L-Glutamate:NADP+ oxidoreductase (deaminating) (EC 1.4.1.13, 1.4.1.2, 1.4.1.3, 1.4.1.4), encoded by Sulku_1393 or Sulku_1126 or Sulku_1127 or Sulku_1483 or MetaCyc_GHTQ_1152_MONOMER or MetaCyc_GHTQ_1153_MONOMER or MetaCyc_GHTQ_1424_MONOMER.
- H2O + NAD(+) + L-glutamate <=> H(+) + NADH(2-) + NH4(+) + 2-oxoglutarate in the intracellular. L-glutamate:NAD+ oxidoreductase (deaminating) (EC 1.4.1.2, 1.4.1.3, 1.4.1.4), encoded by Sulku_1393 or Sulku_1126 or Sulku_1127 or Sulku_1483.
- pyruvate + L-glutamate <=> 2-oxoglutarate + L-alanine zwitterion in the intracellular. L-Alanine:2-oxoglutarate aminotransferase (EC 2.6.1.2), encoded by Sulku_1314 or Sulku_1483.
- pyruvate + glycine <=> L-alanine zwitterion + glyoxylate in the intracellular. L-Alanine:glyoxylate aminotransferase (EC 2.6.1.44), encoded by Sulku_1314.
- pyruvate + L-aspartate(1-) <=> L-alanine zwitterion + oxaloacetate in the intracellular. L-alanine:oxaloacetate aminotransferase (EC 2.6.1.12), encoded by Sulku_1314.
- H(+) + L-glutamine zwitterion + ADP + phosphate <=> NH4(+) + ATP + L-glutamate in the intracellular. L-Glutamate:ammonia ligase (ADP-forming) (EC 6.3.1.2), encoded by Sulku_2191 or MetaCyc_GHTQ_2236_MONOMER.
- L-glutamine zwitterion + beta-D-fructofuranose 6-phosphate(2-) <=> 2-ammonio-2-deoxy-D-glucopyranose 6-phosphate(1-) + L-glutamate in the intracellular. L-glutamine:D-fructose-6-phosphate isomerase (deaminating) (EC 2.6.1.16), encoded by Sulku_0660 or Sulku_0813 or MetaCyc_GHTQ_674_MONOMER.
- H2O + L-glutamine zwitterion <=> NH4(+) + L-glutamate in the intracellular. L-Glutamine amidohydrolase (EC 1.4.1.13, 1.4.7.1, 3.5.1.2, 3.5.1.38, 4.3.3.6, 6.3.5.4, 6.3.5.5), encoded by Sulku_2191 or MetaCyc_GHTQ_1879_MONOMER or MetaCyc_GHTQ_1152_MONOMER or MetaCyc_GHTQ_1153_MONOMER or MetaCyc_GHTQ_2402_MONOMER or MetaCyc_GHTQ_2428_MONOMER or MetaCyc_GHTQ_2435_MONOMER.
- 3 H(+) + carbamoyl phosphate(2-) + 2 ADP + phosphate <=> CO(2) + NH4(+) + H2O + 2 ATP in the intracellular. Carbon-dioxide:ammonia ligase (ADP-forming,carbamate-phosphorylating) (EC 6.3.4.16), encoded by MetaCyc_GHTQ_1879_MONOMER.
- H(+) + diphosphate(3-) + AMP + (N(omega)-L-arginino)succinate(1-) <=> L-citrulline zwitterion + ATP + L-aspartate(1-) in the intracellular. L-Citrulline:L-aspartate ligase (AMP-forming) (EC 6.3.4.5), encoded by Sulku_0731 or MetaCyc_GHTQ_751_MONOMER.
- H2O + N-acetyl-L-aspartate(2-) <=> acetate + L-aspartate(1-) in the intracellular. N-Acetyl-L-aspartate amidohydrolase (EC 3.5.1.15), encoded by MetaCyc_GHTQ_744_MONOMER or MetaCyc_GHTQ_1785_MONOMER or MetaCyc_GHTQ_1786_MONOMER.
- L-argininium(1+) + fumarate(2-) <=> (N(omega)-L-arginino)succinate(1-) in the intracellular. 2-(Nomega-L-arginino)succinate arginine-lyase (fumarate-forming) (EC 4.3.2.1), encoded by Sulku_0876 or MetaCyc_GHTQ_902_MONOMER.